One subsystem of Path2Models BMID000000141269, a genome-scale metabolic model of Polymorphum gilvum (strain LMG 25793 / CGMCC 1.9160 / SL003B-26A1): 28 reactions and 41 genes.
The model assigns no subsystems; reactions are grouped by the KEGG pathway of their KEGG reaction, so a group may be only a fragment of its pathway. Arrows are two-way because the pipeline did not curate directions.

reaction | equation | compartment | EC | gene rule | PMID
(S)-3-Hydroxybutanoyl-CoA hydro-lyase | H2O + crotonoyl-CoA(4-) ⇌ (S)-3-hydroxybutanoyl-CoA(4-) | intracellular | 4.2.1.-, 4.2.1.116, 4.2.1.17, 4.2.1.55 | SL003B_1910 or SL003B_3245 or SL003B_4332 or MetaCyc_GJ0L_384_MONOMER or MetaCyc_GJ0L_1650_MONOMER or MetaCyc_GJ0L_1885_MONOMER or MetaCyc_GJ0L_1937_MONOMER or MetaCyc_GJ0L_1971_MONOMER or MetaCyc_GJ0L_2492_MONOMER or MetaCyc_GJ0L_2553_MONOMER or MetaCyc_GJ0L_2910_MONOMER or MetaCyc_GJ0L_3337_MONOMER or MetaCyc_GJ0L_3597_MONOMER or MetaCyc_GJ0L_4381_MONOMER | -
(S)-3-Hydroxybutanoyl-CoA:NAD+ oxidoreductase | H(+) + NADH(2-) + acetoacetyl-CoA(4-) ⇌ (S)-3-hydroxybutanoyl-CoA(4-) + NAD(+) | intracellular | 1.1.1.157, 1.1.1.211, 1.1.1.35 | SL003B_3161 or SL003B_3245 or SL003B_0118 | -
2-oxoadipate dehydrogenase complex | CoA + 2-oxoadipate(2-) + NAD(+) ⇌ NADH(2-) + CO(2) + glutaryl-CoA(5-) | intracellular | 1.2.1.52, 1.2.4.2, 1.8.1.4, 2.3.1.61 | SL003B_4231 | -
Glutaryl-CoA:(acceptor) 2,3-oxidoreductase (decarboxylating) | CO(2) + crotonoyl-CoA(4-) + a reduced electron-transfer flavoprotein ⇌ Electron-transferring flavoprotein + glutaryl-CoA(5-) | intracellular | 1.3.8.6, 1.3.99.7 | SL003B_4271 | -
5-Hydroxykynurenamine decarboxy-lyase | H(+) + 5-hydroxy-L-kynurenine ⇌ CO(2) + 5-hydroxykynurenamine | intracellular | 4.1.1.28 | SL003B_3591 | -
5-Hydroxy-L-tryptophan decarboxy-lyase | H(+) + 5-hydroxy-L-tryptophan zwitterion ⇌ CO(2) + serotonin | intracellular | 4.1.1.28 | SL003B_3591 | -
2-Amino-3-carboxymuconate semialdehyde carboxy-lyase | 2 H(+) + cis,cis-2-amino-3-(3-oxoprop-1-enyl)but-2-enedioate ⇌ CO(2) + 2-aminomuconic 6-semialdehyde | intracellular | 4.1.1.45 | SL003B_1055 or MetaCyc_GJ0L_1073_MONOMER | -
2-Aminomuconate semialdehyde:NAD+ 6-oxidoreductase | H2O + 2-aminomuconic 6-semialdehyde + NAD(+) ⇌ 2 H(+) + NADH(2-) + 2-Aminomuconate | intracellular | 1.2.1.32 | MetaCyc_GJ0L_2007_MONOMER | -
2-aminomuconate aminohydrolase | H(+) + H2O + 2-Aminomuconate ⇌ H(+) + NH4(+) + (3E)-2-oxohex-3-enedioate | intracellular | 3.5.99.5 | - | -
3-Indoleacetonitrile aminohydrolase | H(+) + indole-3-acetonitrile + 2 H2O ⇌ H(+) + NH4(+) + indole-3-acetate | intracellular | 3.5.5.1 | MetaCyc_GJ0L_472_MONOMER or MetaCyc_GJ0L_2696_MONOMER | -
Indole-3-acetaldehyde:NAD+ oxidoreductase | H2O + indole-3-acetaldehyde + NAD(+) ⇌ 2 H(+) + NADH(2-) + indole-3-acetate | intracellular | 1.2.1.3 | SL003B_3527 | -
Indole-3-acetamide amidohydrolase | H2O + indole-3-acetamide ⇌ NH4(+) + indole-3-acetate | intracellular | 3.5.1.4 | - | -
5-Hydroxyindoleacetaldehyde:NAD+ oxidoreductase | 2 H(+) + NADH(2-) + (5-hydroxyindol-3-yl)acetate ⇌ (5-hydroxyindol-3-yl)acetaldehyde + H2O + NAD(+) | intracellular | 1.2.1.3 | SL003B_3527 | -
5-hydroxyindoleacetaldehyde:oxygen oxidoreductase | H(+) + (5-hydroxyindol-3-yl)acetate + hydrogen peroxide ⇌ (5-hydroxyindol-3-yl)acetaldehyde + H2O + dioxygen | intracellular | 1.2.3.1 | SL003B_3527 | -
3-Hydroxyanthranilate:oxygen 3,4-oxidoreductase (decyclizing) | H(+) + cis,cis-2-amino-3-(3-oxoprop-1-enyl)but-2-enedioate ⇌ 3-hydroxyanthranilate + dioxygen | intracellular | 1.13.11.6 | SL003B_1865 or MetaCyc_GJ0L_1892_MONOMER | -
3-Hydroxy-L-kynurenine hydrolase | H2O + 3-hydroxy-L-kynurenine zwitterion ⇌ H(+) + L-alanine zwitterion + 3-hydroxyanthranilate | intracellular | 3.7.1.3 | SL003B_3584 or MetaCyc_GJ0L_3630_MONOMER | -
R02670 | 2 H(+) + 2 hydrogen peroxide + 2 superoxide + Cinnavalininate ⇌ 2 3-hydroxyanthranilate + 4 dioxygen | intracellular | 1.11.1.21, 1.11.1.6 | SL003B_1302 | -
L-tryptophan:oxygen 2,3-oxidoreductase (decyclizing) | dioxygen + L-tryptophan zwitterion ⇌ N-formyl-L-kynurenine zwitterion | intracellular | 1.13.11.11, 1.13.11.52 | SL003B_3583 | -
N-Formyl-L-kynurenine amidohydrolase | H(+) + L-kynurenine zwitterion + formate ⇌ N-formyl-L-kynurenine zwitterion + H2O | intracellular | 3.5.1.9 | SL003B_3581 | -
Formylkynurenine hydrolase | H(+) + N-formylanthranilate + L-alanine zwitterion ⇌ N-formyl-L-kynurenine zwitterion + H2O | intracellular | 3.7.1.3 | SL003B_3584 | -
L-Kynurenine,NADPH:oxygen oxidoreductase (3-hydroxylating) | H2O + NADP(+) + 3-hydroxy-L-kynurenine zwitterion ⇌ H(+) + L-kynurenine zwitterion + dioxygen + NADPH | intracellular | 1.14.13.9 | - | -
L-Kynurenine hydrolase | H2O + L-kynurenine zwitterion ⇌ H(+) + anthranilate + L-alanine zwitterion | intracellular | 3.7.1.3 | SL003B_3584 or MetaCyc_GJ0L_3630_MONOMER | -
N-Formylanthranilate amidohydrolase | H2O + N-formylanthranilate ⇌ H(+) + anthranilate + formate | intracellular | 3.5.1.9 | SL003B_3581 | -
Aryl-formylamine amidohydrolase | H2O + 5-hydroxy-N-formylkynurenine ⇌ H(+) + 5-hydroxy-L-kynurenine + formate | intracellular | 3.5.1.9 | SL003B_3581 | -
L-Tryptophan decarboxy-lyase | H(+) + L-tryptophan zwitterion ⇌ CO(2) + tryptaminium | intracellular | 4.1.1.28 | SL003B_3591 | -
Acetyl-CoA:acetyl-CoA C-acetyltransferase | CoA + acetoacetyl-CoA(4-) ⇌ 2 acetyl-CoA(4-) | intracellular | 2.3.1.16, 2.3.1.9 | SL003B_0202 or SL003B_1297 or SL003B_2515 or SL003B_3244 or SL003B_3535 | -
Indole-3-acetamide hydro-lyase | indole-3-acetamide ⇌ indole-3-acetonitrile + H2O | intracellular | 4.2.1.84 | SL003B_0818 or SL003B_0819 or MetaCyc_GJ0L_834_MONOMER or MetaCyc_GJ0L_835_MONOMER | -
R04293 | H2O + quinolinate(2-) ⇌ cis,cis-2-amino-3-(3-oxoprop-1-enyl)but-2-enedioate | intracellular | - | - | -

Subsystem: Tryptophan metabolism